Pentose and glucuronate interconversions in Aspergillus niger (strain CBS 513.88 / FGSC A1513)
Subsystem of Path2Models BMID000000141351, a genome-scale metabolic model of Aspergillus niger (strain CBS 513.88 / FGSC A1513). It holds 12 reactions and 17 genes.
The model assigns no subsystems; reactions are grouped by the KEGG pathway of their KEGG reaction, so a group may be only a fragment of its pathway. Arrows are two-way because the pipeline did not curate directions.

reaction | equation | compartment | EC | gene rule | PMID
D-Ribulose-5-phosphate 3-epimerase | D-xylulose 5-phosphate(2-) <-> D-ribulose 5-phosphate(2-) | intracellular | 5.1.3.1 | ANI_1_410084 | -
beta-D-glucuronoside glucuronosohydrolase | acceptor beta-D-glucuronoside + H2O <-> D-glucopyranuronate + a primary alcohol | intracellular | 3.2.1.31 | ANI_1_2218014 | -
ATP:D-xylulose 5-phosphotransferase | H(+) + D-xylulose 5-phosphate(2-) + ADP <-> ATP + D-Xylulose | intracellular | 2.7.1.17 | ANI_1_1644064 | -
Xylitol:NAD+ 2-oxidoreductase (D-xylulose-forming) | H(+) + NADH(2-) + D-Xylulose <-> xylitol + NAD(+) | intracellular | 1.1.1.9 | ANI_1_4104 | -
2-Dehydro-3-deoxy-D-gluconate:NAD+ 5-oxidoreductase | H(+) + NADH(2-) + 3-deoxy-D-glycero-hexo-2,5-diulosonate <-> 2-dehydro-3-deoxy-D-gluconate + NAD(+) | intracellular | 1.1.1.125, 1.1.1.127 | ANI_1_1676014 | -
UTP:alpha-D-glucose-1-phosphate uridylyltransferase | H(+) + diphosphate(3-) + UDP-D-glucose(2-) <-> H(+) + UTP (3-) + alpha-D-glucose 1-phosphate(2-) | intracellular | 2.7.7.9 | ANI_1_120104 | -
Pectin pectylhydrolase | H2O + a pectin <-> methanol + Pectate | intracellular | 3.1.1.11 | ANI_1_1442184 | -
Poly(1,4-alpha-D-galacturonate) galacturonohydrolase | H2O + Pectate <-> alpha-D-galacturonate + Pectate | intracellular | 3.2.1.15, 3.2.1.67 | ANI_1_1364104 or ANI_1_1980014 or ANI_1_2518024 or ANI_1_312044 or ANI_1_728134 or ANI_1_1554014 or ANI_1_1598034 | -
Poly(1,4-alpha-D-galacturonate) glycanohydrolase | H2O + Pectate <-> alpha-D,alpha-D-digalacturonate + Pectate | intracellular | 3.2.1.15 | ANI_1_1364104 or ANI_1_1980014 or ANI_1_2518024 or ANI_1_312044 or ANI_1_728134 | -
R07413 | H2O + alpha-D,alpha-D-digalacturonate <-> 2 alpha-D-galacturonate | intracellular | 3.2.1.67 | ANI_1_1554014 or ANI_1_1598034 | -
(1->4)-alpha-D-galacturonan reducing-end-disaccharide-lyase | 4-(4-deoxy-alpha-D-gluc-4-enuronosyl)-D-galacturonate + Pectate <-> Pectate | intracellular | 4.2.2.2, 4.2.2.9 | ANI_1_102174 | -
2,5-dioxopentanoate:NADP+ 5-oxidoreductase | H2O + NADP(+) + 2,5-dioxopentanoate <-> 2 H(+) + 2-oxoglutarate + NADPH | intracellular | 1.2.1.-, 1.2.1.26, 1.2.1.3 | ANI_1_1024074 or ANI_1_226174 | -

Genes: ANI_1_410084, ANI_1_1364104, ANI_1_1980014, ANI_1_2518024, ANI_1_312044, ANI_1_728134, ANI_1_1554014, ANI_1_1598034, ANI_1_2218014, ANI_1_1644064, ANI_1_4104, ANI_1_120104, ANI_1_1442184, ANI_1_102174, ANI_1_1676014, ANI_1_1024074, ANI_1_226174